Phosphatidylcholine Biosynthesis PC(16:0/22:4(7Z,10Z,13Z,16Z)) (SMP0086835, PW087854)

Organism: Rattus norvegicus
Category: Metabolite Pathway / Metabolic

Summary:
Phosphatidylcholines (PC) are a class of phospholipids that incorporate a phosphocholine headgroup into a diacylglycerol backbone. They are the most abundant phospholipid in eukaryotic cell membranes and has both structural and signalling roles. In eukaryotes, there exist two phosphatidylcholine biosynthesis pathways: the Kennedy pathway and the methylation pathway. The Kennedy pathway begins with the direct phosphorylation of free choline into phosphocholine followed by conversion into CDP-choline and subsequently phosphatidylcholine. It is the major synthesis route in animals. The methylation pathway involves the 3 successive methylations of phosphatidylethanolamine to form phosphatidylcholine. The first reaction of the Kennedy pathway involves the cytosol-localized enzyme choline/ethanolamine kinase catalyzing the conversion of choline into phosphocholine. Second, choline-phosphate cytidylyltransferase, localized to the endoplasmic reticulum membrane, catalyzes the conversion of phosphocholine to CDP-choline. Last, choline/ethanolaminephosphotransferase catalyzes phosphatidylcholine biosynthesis from CDP-choline. It requires either magnesium or manganese ions as cofactors. A parallel Kennedy pathway forms phosphatidylethanolamine from ethanolamine - the only difference being a different enzyme, ethanolamine-phosphate cytidylyltransferase, catalyzing the second step. Phosphatidylethanolamine is also synthesized from phosphatidylserine in the mitochondrial membrane by phosphatidylserine decarboxylase. Phosphatidylethanolamine funnels into the methylation pathway in which phosphatidylethanolamine N-methyltransferase (PEMT) then catalyzes three sequential N-methylation steps to convert phosphatidylethanolamine to phosphatidylcholine. PEMT uses S-adenosyl-L-methionine as a methyl donor.

Reactions and transport:
1. PS(16:0/22:4(7Z,10Z,13Z,16Z)) => PE(16:0/22:4(7Z,10Z,13Z,16Z)) + Carbon dioxide; enzyme: Phosphatidylserine decarboxylase proenzyme, mitochondrial (Pisd)
2. Transport: PE(16:0/22:4(7Z,10Z,13Z,16Z)) [Mitochondrial Inner Membrane] => PE(16:0/22:4(7Z,10Z,13Z,16Z)) [Mitochondrial membrane]
3. Transport: PE(16:0/22:4(7Z,10Z,13Z,16Z)) [Endoplasmic Reticulum Membrane] => PE(16:0/22:4(7Z,10Z,13Z,16Z)) [Mitochondrial membrane]
4. PE(16:0/22:4(7Z,10Z,13Z,16Z)) + S-Adenosylmethionine => S-Adenosylhomocysteine + PE-NMe(16:0/22:4(7Z,10Z,13Z,16Z)); enzyme: Phosphatidylethanolamine N-methyltransferase (Pemt)
5. PE-NMe(16:0/22:4(7Z,10Z,13Z,16Z)) + S-Adenosylmethionine => S-Adenosylhomocysteine + PE-NMe2(16:0/22:4(7Z,10Z,13Z,16Z)); enzyme: Phosphatidylethanolamine N-methyltransferase (Pemt); EC 2.1.1.71
6. PE-NMe2(16:0/22:4(7Z,10Z,13Z,16Z)) + S-Adenosylmethionine => PC(16:0/22:4(7Z,10Z,13Z,16Z)) + S-Adenosylhomocysteine; enzyme: Phosphatidylethanolamine N-methyltransferase (Pemt); EC 2.1.1.71
7. Transport: PC(16:0/22:4(7Z,10Z,13Z,16Z)) [Endoplasmic Reticulum Membrane] => PC(16:0/22:4(7Z,10Z,13Z,16Z)) [Mitochondrial membrane]
8. Ethanolamine + Adenosine triphosphate => Adenosine diphosphate + Hydrogen Ion + O-Phosphoethanolamine; enzyme: Choline/ethanolamine kinase (Chka); EC 2.7.1.82
9. Cytidine triphosphate + O-Phosphoethanolamine => CDP-Ethanolamine + Pyrophosphate; enzyme: Ethanolamine-phosphate cytidylyltransferase (Pcyt2); EC 2.7.7.14
10. CDP-Ethanolamine + DG(16:0/22:4(7Z,10Z,13Z,16Z)/0:0) => Cytidine monophosphate + PE(16:0/22:4(7Z,10Z,13Z,16Z)); enzyme: Cholinephosphotransferase 1 (Chpt1)
11. Choline + Adenosine triphosphate => Adenosine diphosphate + Phosphorylcholine; enzyme: Choline/ethanolamine kinase (Chka)
12. Cytidine triphosphate + Phosphorylcholine => CDP-Choline + Pyrophosphate; enzyme: Choline-phosphate cytidylyltransferase (Pcyt1a); EC 2.7.7.15
13. DG(16:0/22:4(7Z,10Z,13Z,16Z)/0:0) + CDP-Choline => Cytidine monophosphate + PC(16:0/22:4(7Z,10Z,13Z,16Z)) + Hydrogen Ion; enzyme: Cholinephosphotransferase 1 (Chpt1)

Proteins:
Phosphatidylethanolamine N-methyltransferase (Pemt, Q08388); Phosphatidylserine decarboxylase proenzyme, mitochondrial (Pisd, D3ZAW2); Choline-phosphate cytidylyltransferase A (Pcyt1a, P19836); Ethanolamine-phosphate cytidylyltransferase (Pcyt2, O88637); Choline kinase alpha (Chka, Q01134); Cholinephosphotransferase 1 (Chpt1, Q66H21)

Metabolites:
Adenosine diphosphate; Adenosine triphosphate; CDP-Choline; CDP-Ethanolamine; Carbon dioxide; Choline; Cytidine monophosphate; Cytidine triphosphate; DG(16:0/22:4(7Z,10Z,13Z,16Z)/0:0); Ethanolamine; Hydrogen Ion; O-Phosphoethanolamine; PC(16:0/22:4(7Z,10Z,13Z,16Z)); PE(16:0/22:4(7Z,10Z,13Z,16Z)); PE-NMe(16:0/22:4(7Z,10Z,13Z,16Z)); PE-NMe2(16:0/22:4(7Z,10Z,13Z,16Z)); PS(16:0/22:4(7Z,10Z,13Z,16Z)); Phosphorylcholine; Pyrophosphate; S-Adenosylhomocysteine; S-Adenosylmethionine

References:
PMID 10493918, PMID 15489334, PMID 22673903, PMID 2166941, PMID 8381041